Cardiolipin Biosynthesis CL(18:2(9Z,12Z)/18:3(6Z,9Z,12Z)/20:4(5Z,8Z,11Z,14Z)/20:5(5Z,8Z,11Z,14Z,17Z)) (SMP0085329, PW086347)

Organism: Caenorhabditis elegans
Category: Metabolite Pathway / Metabolic

Summary
Cardiolipin (CL) is an important component of the inner mitochondrial membrane where it constitutes about 20% of the total lipid composition. It is essential for the optimal function of numerous enzymes that are involved in mitochondrial energy metabolism (Wikipedia). Cardiolipin biosynthesis occurs mainly in the mitochondria, but there also exists an alternative synthesis route for CDP-diacylglycerol that takes place in the endoplasmic reticulum. This second route may supplement this pathway. All membrane-localized enzymes are coloured dark green in the image. First, dihydroxyacetone phosphate (or glycerone phosphate) from glycolysis is used by the cytosolic enzyme glycerol-3-phosphate dehydrogenase [NAD(+)] to synthesize sn-glycerol 3-phosphate. Second, the mitochondrial outer membrane enzyme glycerol-3-phosphate acyltransferase esterifies an acyl-group to the sn-1 position of sn-glycerol 3-phosphate to form 1-acyl-sn-glycerol 3-phosphate (lysophosphatidic acid or LPA). Third, the enzyme 1-acyl-sn-glycerol-3-phosphate acyltransferase converts LPA into phosphatidic acid (PA or 1,2-diacyl-sn-glycerol 3-phosphate) by esterifying an acyl-group to the sn-2 position of the glycerol backbone. PA is then transferred to the inner mitochondrial membrane to continue cardiolipin synthesis. Fourth, magnesium-dependent phosphatidate cytidylyltransferase catalyzes the conversion of PA into CDP-diacylglycerol. Fifth, CDP-diacylglycerol--glycerol-3-phosphate 3-phosphatidyltransferase synthesizes phosphatidylglycerophosphate (PGP). Sixth, phosphatidylglycerophosphatase and protein-tyrosine phosphatase dephosphorylates PGP to form phosphatidylglycerol (PG). Last, cardiolipin synthase catalyzes the synthesis of cardiolipin by transferring a phosphatidyl group from a second CDP-diacylglycerol to PG.

Reactions
1. NADH + Dihydroxyacetone phosphate + Hydrogen Ion => NAD + Glycerol 3-phosphate; catalyst: Glycerol-3-phosphate dehydrogenase [NAD(+)], cytoplasmic (gpdh-2)
2. Linoleoyl-CoA + Glycerol 3-phosphate => Coenzyme A + LPA(18:2(9Z,12Z)/0:0); catalyst: Probable glycerol-3-phosphate acyltransferase, mitochondrial (acl-6)
3. LPA(18:2(9Z,12Z)/0:0) + gamma-Linolenoyl-CoA => Coenzyme A + PA(18:2(9Z,12Z)/18:3(6Z,9Z,12Z)); catalyst: Putative 1-acyl-sn-glycerol-3-phosphate acyltransferase acl-1 (acl-1)
4. Transport: PA(18:2(9Z,12Z)/18:3(6Z,9Z,12Z)) [Mitochondrial Outer Membrane] => PA(18:2(9Z,12Z)/18:3(6Z,9Z,12Z)) [Mitochondrial Inner Membrane]
5. PA(18:2(9Z,12Z)/18:3(6Z,9Z,12Z)) + Cytidine triphosphate => CDP-DG(18:2(9Z,12Z)/18:3(6Z,9Z,12Z)) + Pyrophosphate; catalyst: Phosphatidate cytidylyltransferase (cdgs-1); EC 2.7.7.41
6. CDP-DG(18:2(9Z,12Z)/18:3(6Z,9Z,12Z)) + Glycerol 3-phosphate => Cytidine monophosphate + PGP(18:2(9Z,12Z)/18:3(6Z,9Z,12Z)); catalyst: CDP-diacylglycerol--glycerol-3-phosphate 3-phosphatidyltransferase (pgs-1); EC 2.7.8.5
7. Water + PGP(18:2(9Z,12Z)/18:3(6Z,9Z,12Z)) => Phosphate + PG(18:2(9Z,12Z)/18:3(6Z,9Z,12Z)); catalyst: Uncharacterized protein (F13D11.3)
8. PG(18:2(9Z,12Z)/18:3(6Z,9Z,12Z)) + CDP-DG(20:4(5Z,8Z,11Z,14Z)/20:5(5Z,8Z,11Z,14Z,17Z)) => Cytidine monophosphate + CL(18:2(9Z,12Z)/18:3(6Z,9Z,12Z)/20:4(5Z,8Z,11Z,14Z)/20:5(5Z,8Z,11Z,14Z,17Z)); catalyst: Probable cardiolipin synthase (CMP-forming) (crls-1)

Linked pathways
Glycolysis via Dihydroxyacetone phosphate

Proteins
Probable glycerol-3-phosphate dehydrogenase 2 (gpdh-2, P34517); Probable cardiolipin synthase (CMP-forming) (crls-1, O01916); Uncharacterized protein (F13D11.3, Q19388); CDP-diacylglycerol--glycerol-3-phosphate 3-phosphatidyltransferase (pgs-1, Q9BL79); Phosphatidate cytidylyltransferase (cdgs-1, P53439); Putative 1-acyl-sn-glycerol-3-phosphate acyltransferase acl-1 (acl-1, Q93841); Probable glycerol-3-phosphate acyltransferase, mitochondrial (acl-6, Q22949)

Metabolites
CDP-DG(18:2(9Z,12Z)/18:3(6Z,9Z,12Z)); CDP-DG(20:4(5Z,8Z,11Z,14Z)/20:5(5Z,8Z,11Z,14Z,17Z)); CL(18:2(9Z,12Z)/18:3(6Z,9Z,12Z)/20:4(5Z,8Z,11Z,14Z)/20:5(5Z,8Z,11Z,14Z,17Z)); Coenzyme A; Cytidine monophosphate; Cytidine triphosphate; Dihydroxyacetone phosphate; Glycerol 3-phosphate; Hydrogen Ion; LPA(18:2(9Z,12Z)/0:0); Linoleoyl-CoA; NAD; NADH; PA(18:2(9Z,12Z)/18:3(6Z,9Z,12Z)); PG(18:2(9Z,12Z)/18:3(6Z,9Z,12Z)); PGP(18:2(9Z,12Z)/18:3(6Z,9Z,12Z)); Phosphate; Pyrophosphate; Water; gamma-Linolenoyl-CoA

References
PMID 22409430, PMID 28978773, PMID 26121959, PMID 7906398, PMID 9851916, PMID 24449268